SRR9274872.asm1 (Gibbons-Lab/2021_microbiome_course_data): Inorganic Ion Transport and Metabolism
Organism: an organism or community that the file does not name
58 reactions and 54 genes.
The model file names no subsystems; reactions are grouped by the subsystem or pathway that their identifiers have in BiGG, VMH, KEGG or MetaCyc, so a group may be only a fragment of its pathway.

1. Calcium / sodium antiporter (1:1) (CAt6pp)
   Calcium [cytosol] + Sodium [periplasm] <=> Calcium [periplasm] + Sodium [cytosol]
   Genes: k141_114_151

2. 23dhbsz3  Fe III import (DHBSZ3FEtonex)
   2-3-dihydroxybenzoylserine trimer-Fe-III [extracellular space] + H+ [periplasm] => 2-3-dihydroxybenzoylserine trimer-Fe-III [periplasm] + H+ [cytosol]
   Genes: k141_120_48

3. 23dhbsz3 Fe III transport via ABC system periplasm (DHBSZ3FEabcpp)
   ATP [cytosol] + 2-3-dihydroxybenzoylserine trimer-Fe-III [periplasm] + H2O [cytosol] => ADP [cytosol] + 2-3-dihydroxybenzoylserine trimer-Fe-III [cytosol] + H+ [cytosol] + Phosphate [cytosol]
   Genes: k141_109_94 and k141_62_12

4. Fe3dhbzs3 Fe III reduction and offloading (FEDHBZS3R1)
   FADH2 + 2 2-3-dihydroxybenzoylserine trimer-Fe-III => 2 2-3-dihydroxybenzoylserine trimer + FAD + 2 Fe2+ + 4 H+  (cytosol)

5. 23DHBS polymer hydrolase (DHBZS3H)
   2-3-dihydroxybenzoylserine trimer + H2O => 2-3-dihydroxybenzoylserine dimer + 2,3-dihydroxybenzoylserine + H+  (cytosol)

6. 23DHBS polymer hydrolase (DHBZS2H)
   2-3-dihydroxybenzoylserine dimer + H2O => 2 2,3-dihydroxybenzoylserine + H+  (cytosol)

7. Iron (II) transport via ABC system (periplasm) (FE2abcpp)
   ATP [cytosol] + Fe2+ [periplasm] + H2O [cytosol] => ADP [cytosol] + Fe2+ [cytosol] + H+ [cytosol] + Phosphate [cytosol]
   Genes: k141_108_40 or k141_157_44

8. Iron (II) transport in via proton symport (periplasm) (FE2t2pp)
   Fe2+ [periplasm] + H+ [periplasm] => Fe2+ [cytosol] + H+ [cytosol]
   Genes: k141_162_103

9. Iron (+2) transport in via permease (no H+) (FE2tpp)
   Fe2+ [periplasm] => Fe2+ [cytosol]
   Genes: k141_88_109

10. Iron transport from ferric-dicitrate via ABC system (periplasm) (FE3DCITabcpp)
   ATP [cytosol] + Fe(III)dicitrate [periplasm] + H2O [cytosol] => ADP [cytosol] + 2 Citrate [cytosol] + Iron (Fe3+) [cytosol] + H+ [cytosol] + Phosphate [cytosol]
   Genes: k141_62_13 or (k141_109_93 and k141_99_217) or (k141_109_94 and k141_62_12)

11. Fe-enterobactin transport via ABC system (periplasm) (FEENTERabcpp), EC 3.6.3.34
   ATP [cytosol] + Fe-enterobactin [periplasm] + H2O [cytosol] => ADP [cytosol] + Fe-enterobactin [cytosol] + H+ [cytosol] + Phosphate [cytosol]
   Genes: k141_109_94 and k141_62_12

12. Fe-enterobactin reduction via nadph (FEENTERR4)
   2 Fe-enterobactin + NADPH => 2 Enterochelin + 2 Fe2+ + H+ + NADP+  (cytosol)

13. Enterochelin transport (secretion periplasm) (FEENTERtex)
   Enterochelin [periplasm] + H+ [periplasm] => Enterochelin [extracellular space] + H+ [cytosol]

14. Ferroxidase (FEROpp), EC 1.16.3.1
   4 Fe2+ + 4 H+ + O2 => 4 Iron (Fe3+) + 2 H2O  (periplasm)

15. Iron (III) transport via ABC system (periplasm to cytoplasm) (FE3abcpp), EC 3.6.3.30
   ATP [cytosol] + Iron (Fe3+) [periplasm] + H2O [cytosol] => ADP [cytosol] + Iron (Fe3+) [cytosol] + H+ [cytosol] + Phosphate [cytosol]
   Genes: k141_76_19 or k141_99_22 or (k141_99_155 and k141_99_22)

16. Mercury (Hg+2) ABC transporter (periplasm) (HG2abcpp)
   ATP [cytosol] + H2O [cytosol] + Mercury charged 2 [cytosol] => ADP [cytosol] + H+ [cytosol] + Mercury charged 2 [periplasm] + Phosphate [cytosol]
   Genes: k141_172_40

17. Magnesium (+2) transport in via diffusion (MG2tpp)
   Magnesium [periplasm] => Magnesium [cytosol]
   Genes: k141_139_8 or k141_58_175

18. Magnesium (Mg+2) ABC transporter (ubtake, periplasm) (MG2uabcpp), EC 3.6.3.2
   ATP [cytosol] + H2O [cytosol] + Magnesium [periplasm] => ADP [cytosol] + H+ [cytosol] + Magnesium [cytosol] + Phosphate [cytosol]
   Genes: k141_172_107 or (k141_58_175 and k141_83_28)

19. Manganese transport in via permease (no H+) (MN2tpp)
   Manganese [periplasm] => Manganese [cytosol]
   Genes: k141_88_109

20. Manganese Mn2 transport via ABC system periplasm (MNabc_1), EC 3.6.3.35
   ATP [cytosol] + H2O [cytosol] + Manganese [periplasm] => ADP [cytosol] + H+ [cytosol] + Manganese [cytosol] + Phosphate [cytosol]
   Genes: k141_108_40 or k141_19_24 or k141_90_26 or k141_99_232

21. Sodium proton antiporter (H:NA is 2) (periplasm) (NAt3_2pp)
   2 H+ [periplasm] + Sodium [cytosol] => 2 H+ [cytosol] + Sodium [periplasm]
   Genes: k141_162_112

22. Sodium transport out via proton antiport (cytoplasm to periplasm) (NAt3pp)
   H+ [periplasm] + Sodium [cytosol] => H+ [cytosol] + Sodium [periplasm]
   Genes: k141_127_6 or k141_147_38 or k141_28_10 or k141_61_32

23. Ammonia reversible transport (periplasm) (NH4tpp)
   Ammonium [periplasm] <=> Ammonium [cytosol]
   Genes: k141_162_4 (can also be spontaneous)

24. Nitrite transport in via proton symport, reversible (periplasm) (NO2t2rpp)
   H+ [periplasm] + Nitrite [periplasm] => H+ [cytosol] + Nitrite [cytosol]
   Genes: k141_117_33

25. O2 transport via diffusion (periplasm) (O2tpp)
   O2 [periplasm] <=> O2 [cytosol]
   Genes: none (spontaneous)

26. Phosphate reversible transport via symport (periplasm) (PIt2rpp)
   H+ [periplasm] + Phosphate [periplasm] => H+ [cytosol] + Phosphate [cytosol]
   Genes: k141_61_31

27. Phosphate export via facillated diffusion (periplasm) (PItpp)
   Phosphate [cytosol] => Phosphate [periplasm]
   Genes: k141_172_104

28. Phosphate transport via ABC system (uptake, periplasm) (PIuabcpp), EC 3.6.3.27
   ATP [cytosol] + H2O [cytosol] + Phosphate [periplasm] => ADP [cytosol] + H+ [cytosol] + 2 Phosphate [cytosol]
   Genes: k141_24_14 and k141_24_15 and k141_24_16

29. Salmochelin S4 Fe III transport via ABC system periplasm (SALCHS4FEabcpp)
   ATP [cytosol] + H2O [cytosol] + Salmochelin-S4-Fe-III [periplasm] => ADP [cytosol] + H+ [cytosol] + Phosphate [cytosol] + Salmochelin-S4-Fe-III [cytosol]
   Genes: k141_109_94 and k141_62_12

30. Salmochelin S4 Fe III reduction Fe III unloading (SALCHS4FER1)
   FADH2 + 2 Salmochelin-S4-Fe-III => FAD + 2 Fe2+ + 4 H+ + 2 Salmochelin-S4  (cytosol)

31. Salmochelin S4 transport secretion periplasm (SALCHS4tex)
   H+ [periplasm] + Salmochelin-S4 [periplasm] => H+ [cytosol] + Salmochelin-S4 [extracellular space]

32. Selenite transport via diffusion, cytosol (SELTt)
   Selenite [extracellular space] <=> Selenite [cytosol]

33. Selenatenate transport via ABC system (periplasm) (SELabcpp)
   ATP [cytosol] + H2O [cytosol] + Selenate [periplasm] => ADP [cytosol] + H+ [cytosol] + Phosphate [cytosol] + Selenate [cytosol]
   Genes: k141_99_155 or k141_99_217

34. SELt
   Selenate [extracellular space] <=> Selenate [cytosol]

35. Selenate transport via proton symport (periplasm) (SELtpp)
   2 H+ [periplasm] + Selenate [periplasm] => 2 H+ [cytosol] + Selenate [cytosol]
   Genes: k141_99_155

36. Selenite ABC transporter (periplasm) (SLNTabcpp)
   ATP [cytosol] + H2O [cytosol] + Selenite [periplasm] => ADP [cytosol] + H+ [cytosol] + Phosphate [cytosol] + Selenite [cytosol]
   Genes: k141_99_155

37. Selenite transport via proton symport (periplasm) (SLNTtpp)
   H+ [periplasm] + Selenite [periplasm] => H+ [cytosol] + Selenite [cytosol]
   Genes: k141_99_155

38. Sulfate transport in via proton symport (periplasm to cytoplasm) (SO4t2pp)
   H+ [periplasm] + Sulfate [periplasm] => H+ [cytosol] + Sulfate [cytosol]
   Genes: k141_27_42

39. Sulfate transport via ABC system (periplasm) (SULabcpp), EC 3.6.3.25
   ATP [cytosol] + H2O [cytosol] + Sulfate [periplasm] => ADP [cytosol] + H+ [cytosol] + Phosphate [cytosol] + Sulfate [cytosol]
   Genes: k141_110_29 or k141_128_36 or k141_24_15 or k141_99_155 or k141_99_217 or (k141_157_2 and k141_24_15)

40. Thiosulfate transport via ABC system (periplasm) (TSULabcpp), EC 3.6.3.25
   ATP [cytosol] + H2O [cytosol] + Thiosulfate [periplasm] => ADP [cytosol] + H+ [cytosol] + Phosphate [cytosol] + Thiosulfate [cytosol]
   Genes: k141_110_29 or k141_99_155 or k141_99_217

41. Cadmium (Cd+2) ABC transporter (periplasm) (CD2abcpp), EC 3.6.3.3, 3.6.3.46
   ATP [cytosol] + Cadmium [cytosol] + H2O [cytosol] => ADP [cytosol] + Cadmium [periplasm] + H+ [cytosol] + Phosphate [cytosol]
   Genes: k141_172_40

42. Cadmium (+2) transport in via permease (no H+) (CD2tpp)
   Cadmium [periplasm] => Cadmium [cytosol]
   Genes: k141_88_109

43. Chloride transport out via proton antiport (2:1) (periplasm) (CLt3_2pp)
   2 Chloride [cytosol] + H+ [periplasm] => 2 Chloride [periplasm] + H+ [cytosol]
   Genes: k141_58_98 or k141_61_6

44. Chloride ion transport in via diffusion (periplasm) (CLtipp)
   Chloride [periplasm] => Chloride [cytosol]

45. Cobalt (Co+2) ABC transporter (periplasm) (COBALT2abcpp)
   ATP [cytosol] + Co2+ [cytosol] + H2O [cytosol] => ADP [cytosol] + Co2+ [periplasm] + H+ [cytosol] + Phosphate [cytosol]
   Genes: k141_172_40 or k141_99_217

46. Cobalt transport in via permease (no H+) (COBALT2tpp)
   Co2+ [periplasm] => Co2+ [cytosol]
   Genes: k141_139_8 or k141_88_109

47. Cobalt II transport via ABC system periplasm I (Cobalt2abcppI)
   ATP [cytosol] + Co2+ [periplasm] + H2O [cytosol] => ADP [cytosol] + Co2+ [cytosol] + H+ [cytosol] + Phosphate [cytosol]
   Genes: k141_28_18 or k141_99_217

48. Copper (Cu+2) ABC transporter (periplasm) (CU2abcpp), EC 3.6.3.4
   ATP [cytosol] + Copper [cytosol] + H2O [cytosol] => ADP [cytosol] + Copper [periplasm] + H+ [cytosol] + Phosphate [cytosol]
   Genes: k141_172_40 or k141_98_17

49. Copper transport in via permease (no H+) (CU2tpp)
   Copper [periplasm] => Copper [cytosol]
   Genes: k141_88_109

50. Potassium ABC transporter (periplasm) (Kabcpp), EC 3.6.3.10, 3.6.3.12
   ATP [cytosol] + H2O [cytosol] + Potassium [periplasm] => ADP [cytosol] + H+ [cytosol] + Potassium [cytosol] + Phosphate [cytosol]
   Genes: (k141_64_3 and k141_64_4) or (k141_64_3 and k141_64_4 and k141_64_5) or (k141_64_3 and k141_64_4 and k141_64_5 and k141_64_8)

51. Potassium transport out via proton antiport (periplasm) (Kt3pp)
   H+ [periplasm] + Potassium [cytosol] => H+ [cytosol] + Potassium [periplasm]
   Genes: k141_117_71 or k141_38_2 or k141_49_13 or k141_61_32

52. Potassium transport in via proton symport (periplasm) (Kt2pp)
   H+ [periplasm] + Potassium [periplasm] => H+ [cytosol] + Potassium [cytosol]
   Genes: k141_117_41 or k141_148_8 or k141_83_25

53. Nickle (Ni+2) ABC transporter (periplasm) (NI2abcpp), EC 3.6.3.24
   ATP [cytosol] + H2O [cytosol] + Nickel [cytosol] => ADP [cytosol] + H+ [cytosol] + Nickel [periplasm] + Phosphate [cytosol]
   Genes: k141_172_40

54. Nickel (+2) transport in via permease (no H+) (NI2tpp)
   Nickel [periplasm] => Nickel [cytosol]
   Genes: k141_139_8

55. Nickel transport via ABC system (uptake, periplasm) (NI2uabcpp), EC 3.6.3.24
   ATP [cytosol] + H2O [cytosol] + Nickel [periplasm] => ADP [cytosol] + H+ [cytosol] + Nickel [cytosol] + Phosphate [cytosol]
   Genes: k141_109_94 or k141_63_18 or k141_78_27 or k141_99_217

56. Zinc (Zn+2) ABC transporter, efflux (periplasm) (ZN2abcpp), EC 3.6.3.5
   ATP [cytosol] + H2O [cytosol] + Zinc [cytosol] => ADP [cytosol] + H+ [cytosol] + Phosphate [cytosol] + Zinc [periplasm]
   Genes: k141_172_40

57. Zinc transport in via permease (no H+) (ZN2tpp)
   Zinc [periplasm] => Zinc [cytosol]
   Genes: k141_88_109

58. Zinc (Zn+2) transport via ABC system (periplasm) (ZNabcpp), EC 3.6.3.5
   ATP [cytosol] + H2O [cytosol] + Zinc [periplasm] => ADP [cytosol] + H+ [cytosol] + Phosphate [cytosol] + Zinc [cytosol]
   Genes: k141_157_2 or k141_19_24 or k141_90_26 or k141_99_155 or k141_99_217 or (k141_108_40 and k141_19_24)